One subsystem of AGORA2 Lactobacillus paracasei BD II, a genome-scale metabolic model of Lactobacillus paracasei BD II, version 2.01: 28 reactions and 12 genes.
Reactions are grouped by the subsystem they have in other AGORA2 strains.

1. (S)-2-methylbutanoyl-CoA:enzyme N6-(dihydrolipoyl)lysine S-(2-methylbutanoyl)transferase, EC 2.3.1.168
   2-methylbutanoyl-CoA(4-) + dihydrolipoamide <=> S-(2-Methylbutanoyl)-dihydrolipoamide + CoA  (cytoplasm)
   Genes: LCBD_RS08085

2. 3-methylbutanoyl-CoA:enzyme N6-(dihydrolipoyl)lysine, EC 2.3.1.168
   dihydrolipoamide + Isovaleryl-CoA <=> S-(2-Methylbutanoyl)-dihydrolipoamide + CoA  (cytoplasm)
   Genes: LCBD_RS08085

3. LPAMMBT2, EC 1.2.4.4
   2-Methyl-1-hydroxybutyl-TPP + lipoamide <=> S-(2-Methylbutanoyl)-dihydrolipoamide + Thiamine diphosphate  (cytoplasm)
   Genes: LCBD_RS08095 and LCBD_RS08090

4. Branched-chain alpha-keto acid dehydrogenase, E1 component, beta subunit (EC 1.2.4.4)
   3-methyl-2-oxobutanoate + H+ + Thiamine diphosphate => 2-Methyl-1-hydroxypropyl-TPP + CO2  (cytoplasm)
   Genes: LCBD_RS08090 and LCBD_RS08095

5. LPAMMPT, EC 1.2.4.4
   2-Methyl-1-hydroxypropyl-TPP + lipoamide <=> S-(2-Methylpropanoyl)-dihydrolipoamide + Thiamine diphosphate  (cytoplasm)
   Genes: LCBD_RS08095 and LCBD_RS08090

6. 2-methylpropanoyl-coa[c]:enzyme N6-(dihydrolipoyl)lysine, EC 2.3.1.168
   dihydrolipoamide + isobutyryl-CoA(4-) <=> S-(2-Methylpropanoyl)-dihydrolipoamide + CoA  (cytoplasm)
   Genes: LCBD_RS08085

7. 3 methyl 2 oxopentanoate decarboxylase, EC 1.2.4.4
   3-methyl-2-oxopentanoate + H+ + Thiamine diphosphate => 2-Methyl-1-hydroxybutyl-TPP + CO2  (cytoplasm)
   Genes: LCBD_RS08090 and LCBD_RS08095

8. 4-methyl-2-oxopentanoate decarboxylase, EC 1.2.4.4
   4-methyl-2-oxopentanoate + H+ + Thiamine diphosphate => 3-Methyl-1-hydroxybutyl-TPP + CO2  (cytoplasm)
   Genes: LCBD_RS08095 and LCBD_RS08090

9. LPAMMBT, EC 1.2.4.4
   3-Methyl-1-hydroxybutyl-TPP + lipoamide <=> S-(3-Methylbutanoyl)-dihydrolipoamide + Thiamine diphosphate  (cytoplasm)
   Genes: LCBD_RS08095 and LCBD_RS08090

10. pyruvatethiamin diphosphate acetaldehydetransferase, EC 2.2.1.6
   H+ + Pyruvate + Thiamine diphosphate => CO2 + Hydroxy ethyl Thiamin diphosphate  (cytoplasm)
   Genes: LCBD_RS10015 or (LCBD_RS07450 and LCBD_RS07455) or WP_014566575.1

11. Lipoamide synthase, EC 1.2.4.1
   S-Acetyldihydrolipoamide + Thiamine diphosphate => Hydroxy ethyl Thiamin diphosphate + lipoamide  (cytoplasm)
   Genes: LCBD_RS07455 and LCBD_RS07450

12. acetolactate synthase, EC 2.2.1.6
   H+ + 2 Pyruvate => (S)-2-Acetolactate + CO2  (cytoplasm)
   Genes: WP_014566575.1

13. ketol-acid reductoisomerase (2,3-dihydroxy-3-methylbutanoate), EC 1.1.1.86
   (R)-2,3-Dihydroxy-3-methylbutanoate + NADP+ <=> (S)-2-Acetolactate + H+ + NADPH  (cytoplasm)

14. dihydroxy-acid dehydratase (2,3-dihydroxy-3-methylbutanoate), EC 4.2.1.9
   (R)-2,3-Dihydroxy-3-methylbutanoate => 3-methyl-2-oxobutanoate + H2O  (cytoplasm)

15. 2-isopropylmalate synthase, EC 4.1.3.12
   3-methyl-2-oxobutanoate + Acetyl-CoA + H2O => 3-Carboxy-3-hydroxy-4-methylpentanoate + CoA + H+  (cytoplasm)

16. 2-isopropylmalate hydratase, EC 4.2.1.33
   2-Isopropylmaleate + H2O <=> 3-Carboxy-3-hydroxy-4-methylpentanoate  (cytoplasm)

17. Valine Transaminase, EC 2.6.1.42, 2.6.1.6
   2-Oxoglutarate + L-valine <=> 3-methyl-2-oxobutanoate + L-glutamate  (cytoplasm)
   Genes: 998820.3.2168_18.peg

18. Isoleucine Transaminase, EC 2.6.1.42
   2-Oxoglutarate + L-isoleucine <=> 3-methyl-2-oxopentanoate + L-glutamate  (cytoplasm)
   Genes: 998820.3.2168_18.peg

19. Leucine Transaminase, EC 2.6.1.42, 2.6.1.6, 2.6.1.67
   2-Oxoglutarate + L-leucine <=> 4-methyl-2-oxopentanoate + L-glutamate  (cytoplasm)
   Genes: 998820.3.2168_18.peg

20. 3 hydroxyisobutyrate dehydrogenase, EC 1.1.1.31
   3-hydroxy-2-methylpropanoate + NAD+ => 2-methyl-3-oxopropanoate + H+ + NADH  (cytoplasm)
   Genes: LCBD_RS14965 or WP_012492202.1 or LCBD_RS14965 or WP_012492202.1

21. methylmalonate-semialdehyde dehydrogenase, EC 1.2.1.27
   2-methyl-3-oxopropanoate + CoA + NAD+ => CO2 + NADH + Propanoyl-CoA  (cytoplasm)
   Genes: LCBD_RS01070

22. 3-isopropylmalate dehydrogenase (EC 1.1.1.85)
   3-Carboxy-2-hydroxy-4-methylpentanoate + NAD+ <=> 3-Carboxy-4-methyl-2-oxopentanoate + H+ + NADH  (cytoplasm)

23. 2-Oxo-4-methyl-3-carboxypentanoate decarboxylation, EC 1.1.1.85
   3-Carboxy-4-methyl-2-oxopentanoate + H+ => 4-methyl-2-oxopentanoate + CO2  (cytoplasm)

24. 3-isopropylmalate dehydratase, EC 4.2.1.33
   3-Carboxy-2-hydroxy-4-methylpentanoate <=> 2-Isopropylmaleate + H2O  (cytoplasm)

25. ketol-acid reductoisomerase (2-Acetolactate), EC 1.1.1.86
   (S)-2-Aceto-2-hydroxybutanoate + H+ + NADPH <=> (R)-2,3-Dihydroxy-3-methylpentanoate + NADP+  (cytoplasm)

26. Dihydroxy-acid dehydratase (2,3-dihydroxy-3-methylpentanoate), EC 4.2.1.9
   (R)-2,3-Dihydroxy-3-methylpentanoate => 3-methyl-2-oxopentanoate + H2O  (cytoplasm)

27. 2-Methylacetyl-CoA thiolase, EC 2.3.1.16
   2-methylacetoacetyl-CoA(4-) + CoA => Acetyl-CoA + Propanoyl-CoA  (cytoplasm)
   Genes: LCBD_RS09740

28. methylmalonate-semialdehyde dehydrogenase (malonic semialdehyde), EC 1.2.1.27
   CoA + 3-oxopropanoate + NAD+ => Acetyl-CoA + CO2 + NADH  (cytoplasm)
   Genes: LCBD_RS01070

Subsystem: Valine, leucine, and isoleucine metabolism